Pathway: Metabolic pathways - Brucella suis bv. 2 Bs143CITA (part 4 of 8)
KEGG pathway bsui01100
Organism: Brucella suis bv. 2 Bs143CITA (Prokaryotes > Bacteria > Alphaproteobacteria > Brucella)
Projected from a reference pathway through KEGG orthologs, so not all of it need apply to this organism.

Reductive pentose phosphate cycle (Calvin cycle) (module M00165, partly present):
Step 9: From the product of step 7: D-Erythrose 4-phosphate + D-Fructose 6-phosphate <=> Sedoheptulose 7-phosphate + D-Glyceraldehyde 3-phosphate. Reaction R08575 (talC), as in step 7 of module M00004.
Step 10: From the product of step 8: Sedoheptulose 1,7-bisphosphate <=> Sedoheptulose 7-phosphate. Sedoheptulose 1,7-bisphosphate + H2O <=> Sedoheptulose 7-phosphate + Orthophosphate (R01845, EC 3.1.3.11, 3.1.3.37). Catalysed by fructose-1,6-bisphosphatase II / sedoheptulose-1,7-bisphosphatase: glpX.
Step 11: Sedoheptulose 7-phosphate + D-Glyceraldehyde 3-phosphate <=> D-Ribose 5-phosphate + D-Xylulose 5-phosphate. Reaction R01641 (tkt), as in step 6 of module M00004.
Step 12: D-Ribose 5-phosphate <=> D-Ribulose 5-phosphate. Reaction R01056 (rpiA), as in step 5 of module M00004.
Step 13: From the product of step 11: D-Xylulose 5-phosphate <=> D-Ribulose 5-phosphate. Reaction R01529 (BSSP1_I0858), as in step 4 of module M00004.
Step 14: D-Ribulose 5-phosphate <=> D-Ribulose 1,5-bisphosphate. Reaction R01523. No gene is listed for this step.

Cobalamin biosynthesis, anaerobic, uroporphyrinogen III => sirohydrochlorin => cobyrinate a,c-diamide (module M00924, partly present):
Step 1: Uroporphyrinogen III <=> Precorrin 2. 2 S-Adenosyl-L-methionine + Uroporphyrinogen III <=> 2 S-Adenosyl-L-homocysteine + Precorrin 2 (R03194, EC 2.1.1.107). Catalysed by uroporphyrin-III C-methyltransferase / precorrin-2 dehydrogenase / sirohydrochlorin ferrochelatase: cysG (BSSP1_I0178); uroporphyrin-III C-methyltransferase: BSSP1_I0396.
Step 2: Precorrin 2 <=> Sirohydrochlorin. Precorrin 2 + NAD+ <=> Sirohydrochlorin + NADH + H+ (R03947, EC 1.3.1.76). Catalysed by uroporphyrin-III C-methyltransferase / precorrin-2 dehydrogenase / sirohydrochlorin ferrochelatase: cysG.
Step 3: Sirohydrochlorin <=> Cobalt-sirohydrochlorin. Reaction R05807. No gene is listed for this step.
Step 4: Cobalt-sirohydrochlorin <=> Cobalt-factor III. Cobalt-sirohydrochlorin + S-Adenosyl-L-methionine <=> Cobalt-factor III + S-Adenosyl-L-homocysteine (R05808, EC 2.1.1.151). Catalysed by precorrin-2/cobalt-factor-2 C20-methyltransferase: BSSP1_I0405.
Step 5: Cobalt-factor III <=> Cobalt-precorrin 4. S-Adenosyl-L-methionine + Cobalt-factor III + Reduced acceptor <=> S-Adenosyl-L-homocysteine + Cobalt-precorrin 4 + Acceptor (R11580, EC 2.1.1.272). Catalysed by precorrin-3B C17-methyltransferase / cobalt-factor III methyltransferase: cobE (BSSP1_I0392); cobalt-precorrin 5A hydrolase / cobalt-factor III methyltransferase / precorrin-3B C17-methyltransferase: cobJ (BSSP1_I0404).
Step 6: Cobalt-precorrin 4 <=> Cobalt-precorrin 5A. Cobalt-precorrin 4 + S-Adenosyl-L-methionine <=> Cobalt-precorrin 5A + S-Adenosyl-L-homocysteine (R05810, EC 2.1.1.271). Catalysed by precorrin-4/cobalt-precorrin-4 C11-methyltransferase: cobM (BSSP1_I0393).
Step 7: Cobalt-precorrin 5A <=> Cobalt-precorrin 5B. Cobalt-precorrin 5A + H2O <=> Cobalt-precorrin 5B + Acetaldehyde (R07772, EC 3.7.1.12). Catalysed by cobalt-precorrin 5A hydrolase / cobalt-factor III methyltransferase / precorrin-3B C17-methyltransferase: cobJ.
Step 8: Cobalt-precorrin 5B <=> Cobalt-precorrin 6. Cobalt-precorrin 5B + S-Adenosyl-L-methionine <=> Cobalt-precorrin 6 + S-Adenosyl-L-homocysteine (R07773, EC 2.1.1.195). Catalysed by cobalt-precorrin-5B (C1)-methyltransferase: BSSP1_I0395.
Step 9: Cobalt-precorrin 6 <=> Cobalt-dihydro-precorrin 6. Cobalt-precorrin 6 + NADH + H+ <=> Cobalt-dihydro-precorrin 6 + NAD+ (R05812, EC 1.3.1.106). Catalysed by precorrin-6A/cobalt-precorrin-6A reductase: BSSP1_I0394.
Step 10: Cobalt-dihydro-precorrin 6 <=> Cobalt-precorrin 7. Cobalt-dihydro-precorrin 6 + S-Adenosyl-L-methionine <=> Cobalt-precorrin 7 + S-Adenosyl-L-homocysteine + CO2 (R07774, EC 2.1.1.196). Catalysed by precorrin-6B C5,15-methyltransferase / cobalt-precorrin-6B C5,C15-methyltransferase: cbiE (BSSP1_I0408).
Step 11: Cobalt-precorrin 7 <=> Cobalt-precorrin 8. Cobalt-precorrin 7 + S-Adenosyl-L-methionine <=> Cobalt-precorrin 8 + S-Adenosyl-L-homocysteine (R07775, EC 2.1.1.289). Catalysed by precorrin-6B C5,15-methyltransferase / cobalt-precorrin-6B C5,C15-methyltransferase: cbiE.
Step 12: Cobalt-precorrin 8 <=> Cobyrinate (R05814, EC 5.4.99.60). Catalysed by precorrin-8X/cobalt-precorrin-8 methylmutase: cobH (BSSP1_I0406).
Step 13: Cobyrinate <=> Cob(II)yrinate a,c diamide. Cobyrinate + 2 L-Glutamine + 2 ATP + 2 H2O <=> Cob(II)yrinate a,c diamide + 2 L-Glutamate + 2 ADP + 2 Orthophosphate (R05815, EC 6.3.5.11). Catalysed by cobyrinic acid a,c-diamide synthase: cobB (BSSP1_I0397).

Heme biosynthesis, plants and bacteria, glutamate => heme (module M00121, partly present):
Step 1: L-Glutamate <=> L-Glutamyl-tRNA(Glu). tRNA(Glu) + L-Glutamate + ATP <=> L-Glutamyl-tRNA(Glu) + Diphosphate + AMP (R05578, EC 6.1.1.17). Catalysed by glutamyl-tRNA synthetase: gltX-2 (BSSP1_I0552), gltX (BSSP1_I0687).
Step 2: L-Glutamyl-tRNA(Glu) <=> (S)-4-Amino-5-oxopentanoate. Reaction R04109. No gene is listed for this step.
Step 3: (S)-4-Amino-5-oxopentanoate <=> 5-Aminolevulinate. 5-Aminolevulinate <=> (S)-4-Amino-5-oxopentanoate (R02272, EC 5.4.3.8). Catalysed by glutamate-1-semialdehyde 2,1-aminomutase: BSSP1_II0391, BSSP1_II1068.
Step 4: 5-Aminolevulinate <=> Porphobilinogen. 2 5-Aminolevulinate <=> Porphobilinogen + 2 H2O (R00036, EC 4.2.1.24). Catalysed by porphobilinogen synthase: BSSP1_I0948.
Step 5: Porphobilinogen <=> Hydroxymethylbilane. 4 Porphobilinogen + H2O <=> Hydroxymethylbilane + 4 Ammonia (R00084, EC 2.5.1.61). Catalysed by hydroxymethylbilane synthase: hemC (BSSP1_I1687).
Step 6: Hydroxymethylbilane <=> Uroporphyrinogen III. Hydroxymethylbilane <=> Uroporphyrinogen III + H2O (R03165, EC 4.2.1.75). Catalysed by uroporphyrinogen-III synthase: BSSP1_I1686.
Step 7: Uroporphyrinogen III <=> Coproporphyrinogen III. Uroporphyrinogen III <=> Coproporphyrinogen III + 4 CO2 (R03197, EC 4.1.1.37). Catalysed by uroporphyrinogen decarboxylase: hemE (BSSP1_I1864).
Step 8: Coproporphyrinogen III <=> Protoporphyrinogen IX. Coproporphyrinogen III + Oxygen <=> Protoporphyrinogen IX + 2 CO2 + 2 H2O (R03220, EC 1.3.3.3). Catalysed by coproporphyrinogen III oxidase: BSSP1_I1570. Alternatively: Coproporphyrinogen III + 2 S-Adenosyl-L-methionine <=> Protoporphyrinogen IX + 2 CO2 + 2 L-Methionine + 2 5'-Deoxyadenosine (R06895, EC 1.3.98.3). Catalysed by oxygen-independent coproporphyrinogen III oxidase: hemN-1 (BSSP1_I1052), hemN (BSSP1_II1395).
Step 9: Protoporphyrinogen IX <=> Protoporphyrin. Protoporphyrinogen IX + 3 Acceptor <=> Protoporphyrin + 3 Reduced acceptor (R12605, EC 1.3.99.-). Catalysed by protoporphyrinogen IX oxidase: BSSP1_I1863.
Step 10: Protoporphyrin <=> Heme. Protoporphyrin + Fe2+ <=> Heme + 2 H+ (R00310, EC 4.98.1.1). Catalysed by protoporphyrin/coproporphyrin ferrochelatase: BSSP1_II0044.

Cobalamin biosynthesis, aerobic, uroporphyrinogen III => precorrin 2 => cobyrinate a,c-diamide (module M00925, partly present):
Step 1: Uroporphyrinogen III <=> Precorrin 2. Reaction R03194 (cysG, BSSP1_I0396), as in step 1 of module M00924.
Step 2: Precorrin 2 <=> Precorrin 3A. S-Adenosyl-L-methionine + Precorrin 2 <=> S-Adenosyl-L-homocysteine + Precorrin 3A + H+ (R03948, EC 2.1.1.130). Catalysed by precorrin-2/cobalt-factor-2 C20-methyltransferase: BSSP1_I0405.
Step 3: Precorrin 3A <=> Precorrin 3B. Precorrin 3A + Oxygen + NADH + H+ <=> Precorrin 3B + NAD+ + H2O (R05217, EC 1.14.13.83). Catalysed by precorrin-3B synthase: cobG (BSSP1_I0407).
Step 4: Precorrin 3B <=> Precorrin 4. S-Adenosyl-L-methionine + Precorrin 3B <=> S-Adenosyl-L-homocysteine + Precorrin 4 (R05180, EC 2.1.1.131). Catalysed by precorrin-3B C17-methyltransferase / cobalt-factor III methyltransferase: cobE; cobalt-precorrin 5A hydrolase / cobalt-factor III methyltransferase / precorrin-3B C17-methyltransferase: cobJ.
Step 5: Precorrin 4 <=> Precorrin 5. S-Adenosyl-L-methionine + Precorrin 4 <=> S-Adenosyl-L-homocysteine + Precorrin 5 (R05181, EC 2.1.1.133). Catalysed by precorrin-4/cobalt-precorrin-4 C11-methyltransferase: cobM.
Step 6: Precorrin 5 <=> Precorrin 6X. Reaction R05219. No gene is listed for this step.
Step 7: Precorrin 6X <=> Precorrin 6Y. Precorrin 6Y + NADP+ <=> Precorrin 6X + NADPH + H+ (R05150, EC 1.3.1.54). Catalysed by precorrin-6A/cobalt-precorrin-6A reductase: BSSP1_I0394.
Step 8: Precorrin 6Y <=> Precorrin 8X. 2 S-Adenosyl-L-methionine + Precorrin 6Y <=> 2 S-Adenosyl-L-homocysteine + Precorrin 8X + CO2 (R05149, EC 2.1.1.132). Catalysed by precorrin-6B C5,15-methyltransferase / cobalt-precorrin-6B C5,C15-methyltransferase: cbiE.
Step 9: Precorrin 8X <=> Hydrogenobyrinate (R05177, EC 5.4.99.61). Catalysed by precorrin-8X/cobalt-precorrin-8 methylmutase: cobH.
Step 10: Hydrogenobyrinate <=> Hydrogenobyrinate a,c diamide. Hydrogenobyrinate + 2 L-Glutamine + 2 ATP + 2 H2O <=> Hydrogenobyrinate a,c diamide + 2 Orthophosphate + 2 L-Glutamate + 2 ADP (R05224, EC 6.3.5.9). Catalysed by cobyrinic acid a,c-diamide synthase: cobB.
Step 11: Hydrogenobyrinate a,c diamide <=> Cob(II)yrinate a,c diamide. Hydrogenobyrinate a,c diamide + Cobalt ion + ATP + H2O <=> Cob(II)yrinate a,c diamide + Orthophosphate + ADP + H+ (R05227, EC 6.6.1.2). Catalysed by cobaltochelatase CobN: BSSP1_I0387; cobaltochelatase CobS: cobS (BSSP1_I1822); cobaltochelatase CobT: BSSP1_I1821.

KDO2-lipid A biosynthesis, Raetz pathway, LpxL-LpxM type (module M00060, partly present):
Step 1: UDP-N-acetyl-alpha-D-glucosamine <=> UDP-3-O-(3-hydroxytetradecanoyl)-N-acetylglucosamine. (3R)-3-Hydroxytetradecanoyl-[acyl-carrier protein] + UDP-N-acetyl-alpha-D-glucosamine <=> Acyl-carrier protein + UDP-3-O-(3-hydroxytetradecanoyl)-N-acetylglucosamine (R04567, EC 2.3.1.129). Catalysed by UDP-N-acetylglucosamine acyltransferase: BSSP1_I0548.
Step 2: UDP-3-O-(3-hydroxytetradecanoyl)-N-acetylglucosamine <=> UDP-3-O-(3-hydroxytetradecanoyl)-D-glucosamine. UDP-3-O-(3-hydroxytetradecanoyl)-N-acetylglucosamine + H2O <=> UDP-3-O-(3-hydroxytetradecanoyl)-D-glucosamine + Acetate (R04587, EC 3.5.1.108). Catalysed by UDP-3-O-[3-hydroxymyristoyl] N-acetylglucosamine deacetylase: lpxC (BSSP1_I1441).
Step 3: UDP-3-O-(3-hydroxytetradecanoyl)-D-glucosamine <=> UDP-2,3-bis(3-hydroxytetradecanoyl)glucosamine. UDP-3-O-(3-hydroxytetradecanoyl)-D-glucosamine + (3R)-3-Hydroxytetradecanoyl-[acyl-carrier protein] <=> UDP-2,3-bis(3-hydroxytetradecanoyl)glucosamine + Acyl-carrier protein (R04550, EC 2.3.1.191). Catalysed by UDP-3-O-[3-hydroxymyristoyl] glucosamine N-acyltransferase: BSSP1_I0546.
Step 4: UDP-2,3-bis(3-hydroxytetradecanoyl)glucosamine <=> Lipid X. UDP-2,3-bis(3-hydroxytetradecanoyl)glucosamine + H2O <=> UMP + Lipid X (R04549, EC 3.6.1.54). Catalysed by UDP-2,3-diacylglucosamine hydrolase: BSSP1_I0549.
Step 5: UDP-2,3-bis(3-hydroxytetradecanoyl)glucosamine + Lipid X <=> Lipid A disaccharide. UDP-2,3-bis(3-hydroxytetradecanoyl)glucosamine + Lipid X <=> UDP + Lipid A disaccharide (R04606, EC 2.4.1.182). Catalysed by lipid-A-disaccharide synthase: BSSP1_I0550.
Step 6: Lipid A disaccharide <=> 2,3,2'3'-Tetrakis(3-hydroxytetradecanoyl)-D-glucosaminyl-1,6-beta-D-glucosamine 1,4'-bisphosphate. ATP + Lipid A disaccharide <=> ADP + 2,3,2'3'-Tetrakis(3-hydroxytetradecanoyl)-D-glucosaminyl-1,6-beta-D-glucosamine 1,4'-bisphosphate (R04657, EC 2.7.1.130). Catalysed by tetraacyldisaccharide 4'-kinase: lpxK (BSSP1_II0177).
Step 7: 2,3,2'3'-Tetrakis(3-hydroxytetradecanoyl)-D-glucosaminyl-1,6-beta-D-glucosamine 1,4'-bisphosphate <=> 3-Deoxy-D-manno-octulosonyl-lipid IV(A). 2,3,2'3'-Tetrakis(3-hydroxytetradecanoyl)-D-glucosaminyl-1,6-beta-D-glucosamine 1,4'-bisphosphate + CMP-3-deoxy-D-manno-octulosonate <=> 3-Deoxy-D-manno-octulosonyl-lipid IV(A) + CMP (R04658, EC 2.4.99.12). Catalysed by 3-deoxy-D-manno-octulosonic-acid transferase: BSSP1_II0176.
Step 8: 3-Deoxy-D-manno-octulosonyl-lipid IV(A) <=> KDO2-lipid IVA. 3-Deoxy-D-manno-octulosonyl-lipid IV(A) + CMP-3-deoxy-D-manno-octulosonate <=> KDO2-lipid IVA + CMP (R05074, EC 2.4.99.13). Catalysed by 3-deoxy-D-manno-octulosonic-acid transferase: BSSP1_II0176.
Step 9: KDO2-lipid IVA <=> Lauroyl-KDO2-lipid IV(A). Dodecanoyl-[acyl-carrier protein] + KDO2-lipid IVA <=> Lauroyl-KDO2-lipid IV(A) + Acyl-carrier protein (R05146, EC 2.3.1.241). Catalysed by Kdo2-lipid IVA lauroyltransferase/acyltransferase: BSSP1_I0857.
Step 10: Lauroyl-KDO2-lipid IV(A) <=> KDO2-lipid A. Reaction R05075. No gene is listed for this step.

Cobalamin biosynthesis, cobyrinate a,c-diamide => cobalamin (module M00122, partly present):
Step 1: Cob(II)yrinate a,c diamide <=> Adenosyl cobyrinate a,c diamide. 2 ATP + 2 Cob(II)yrinate a,c diamide + [Reduced NADPH---hemoprotein reductase] <=> 2 Triphosphate + 2 Adenosyl cobyrinate a,c diamide + [Oxidized NADPH---hemoprotein reductase] (R12184, EC 2.5.1.17). Catalysed by cob(I)alamin adenosyltransferase: BSSP1_I1776; cob(I)alamin adenosyltransferase: BSSP1_I0388.
Step 2: Adenosyl cobyrinate a,c diamide <=> Adenosyl cobyrinate hexaamide. Adenosyl cobyrinate a,c diamide + 4 L-Glutamine + 4 ATP + 4 H2O <=> Adenosyl cobyrinate hexaamide + 4 L-Glutamate + 4 Orthophosphate + 4 ADP (R05225, EC 6.3.5.10). Catalysed by adenosylcobyric acid synthase: cobQ (BSSP1_I0382).
Step 3: Adenosyl cobyrinate hexaamide <=> Adenosyl cobinamide. ATP + Adenosyl cobyrinate hexaamide + (R)-1-Aminopropan-2-ol <=> ADP + Orthophosphate + Adenosyl cobinamide (R07302, EC 6.3.1.10). Catalysed by cobalamin biosynthesis protein CobC: cobC (BSSP1_I0398); adenosylcobinamide-phosphate synthase: BSSP1_I0399.
Step 4: Adenosyl cobinamide <=> Adenosyl cobinamide phosphate. Adenosyl cobinamide + ATP <=> Adenosyl cobinamide phosphate + ADP (R05221, EC 2.7.1.156). Catalysed by adenosylcobinamide kinase / adenosylcobinamide-phosphate guanylyltransferase: BSSP1_I0385. Alternatively: Adenosyl cobinamide + GTP <=> Adenosyl cobinamide phosphate + GDP (R06558, EC 2.7.1.156). Catalysed by adenosylcobinamide kinase / adenosylcobinamide-phosphate guanylyltransferase: BSSP1_I0385.
* Alternative to steps 3-4: Adenosyl cobyrinate hexaamide <=> Adenosyl cobinamide phosphate. Adenosyl cobyrinate hexaamide + D-1-Aminopropan-2-ol O-phosphate + ATP <=> Adenosyl cobinamide phosphate + ADP + Orthophosphate (R06529, EC 6.3.1.10). Catalysed by cobalamin biosynthesis protein CobC: cobC; adenosylcobinamide-phosphate synthase: BSSP1_I0399.
Step 5: Adenosyl cobinamide phosphate <=> Adenosine-GDP-cobinamide. Adenosyl cobinamide phosphate + GTP <=> Adenosine-GDP-cobinamide + Diphosphate (R05222, EC 2.7.7.62). Catalysed by adenosylcobinamide kinase / adenosylcobinamide-phosphate guanylyltransferase: BSSP1_I0385.
Step 6: New starting compound: Dimethylbenzimidazole <=> N1-(5-Phospho-alpha-D-ribosyl)-5,6-dimethylbenzimidazole. Nicotinate D-ribonucleotide + Dimethylbenzimidazole <=> Nicotinate + N1-(5-Phospho-alpha-D-ribosyl)-5,6-dimethylbenzimidazole + H+ (R04148, EC 2.4.2.21). Catalysed by nicotinate-nucleotide--dimethylbenzimidazole phosphoribosyltransferase: cobU (BSSP1_I0840).
Step 7: N1-(5-Phospho-alpha-D-ribosyl)-5,6-dimethylbenzimidazole <=> alpha-Ribazole. Reaction R04594. No gene is listed for this step.
Step 8: Adenosine-GDP-cobinamide + alpha-Ribazole <=> Cobamide coenzyme. Cobamide coenzyme + GMP <=> Adenosine-GDP-cobinamide + alpha-Ribazole (R05223, EC 2.7.8.26). Catalysed by adenosylcobinamide-GDP ribazoletransferase: BSSP1_I0841.

Riboflavin biosynthesis, plants and bacteria, GTP => riboflavin/FMN/FAD (module M00125, partly present):
Step 1: GTP <=> 2,5-Diamino-6-(5-phospho-D-ribosylamino)pyrimidin-4(3H)-one. GTP + 4 H2O <=> Formate + 2,5-Diamino-6-(5-phospho-D-ribosylamino)pyrimidin-4(3H)-one + 2 Orthophosphate (R00425, EC 3.5.4.25). Catalysed by 3,4-dihydroxy 2-butanone 4-phosphate synthase / GTP cyclohydrolase II: ribB (BSSP1_I1274).
Step 2: 2,5-Diamino-6-(5-phospho-D-ribosylamino)pyrimidin-4(3H)-one <=> 5-Amino-6-(5'-phosphoribosylamino)uracil. 2,5-Diamino-6-(5-phospho-D-ribosylamino)pyrimidin-4(3H)-one + H2O <=> 5-Amino-6-(5'-phosphoribosylamino)uracil + Ammonia (R03459, EC 3.5.4.26). Catalysed by diaminohydroxyphosphoribosylaminopyrimidine deaminase / 5-amino-6-(5-phosphoribosylamino)uracil reductase: ribD (BSSP1_I0940).
Step 3: 5-Amino-6-(5'-phosphoribosylamino)uracil <=> 5-Amino-6-(5'-phospho-D-ribitylamino)uracil. 5-Amino-6-(5'-phospho-D-ribitylamino)uracil + NADP+ <=> 5-Amino-6-(5'-phosphoribosylamino)uracil + NADPH + H+ (R03458, EC 1.1.1.193). Catalysed by diaminohydroxyphosphoribosylaminopyrimidine deaminase / 5-amino-6-(5-phosphoribosylamino)uracil reductase: ribD.
Step 4: 5-Amino-6-(5'-phospho-D-ribitylamino)uracil <=> 5-Amino-6-(1-D-ribitylamino)uracil. Reaction R07280. No gene is listed for this step.
Step 5: New starting compound: D-Ribulose 5-phosphate <=> L-3,4-Dihydroxybutan-2-one 4-phosphate. D-Ribulose 5-phosphate <=> L-3,4-Dihydroxybutan-2-one 4-phosphate + Formate (R07281, EC 4.1.99.12). Catalysed by 3,4-dihydroxy 2-butanone 4-phosphate synthase / GTP cyclohydrolase II: ribB.
Step 6: 5-Amino-6-(1-D-ribitylamino)uracil + L-3,4-Dihydroxybutan-2-one 4-phosphate <=> 6,7-Dimethyl-8-(D-ribityl)lumazine. 5-Amino-6-(1-D-ribitylamino)uracil + L-3,4-Dihydroxybutan-2-one 4-phosphate <=> 6,7-Dimethyl-8-(D-ribityl)lumazine + 2 H2O + Orthophosphate (R04457, EC 2.5.1.78). Catalysed by 6,7-dimethyl-8-ribityllumazine synthase: ribH (BSSP1_I0938), BSSP1_II0633.
Step 7: 6,7-Dimethyl-8-(D-ribityl)lumazine <=> Riboflavin. 2 6,7-Dimethyl-8-(D-ribityl)lumazine <=> Riboflavin + 5-Amino-6-(1-D-ribitylamino)uracil (R00066, EC 2.5.1.9). Catalysed by riboflavin synthase: ribE (BSSP1_I0939).
Step 8: Riboflavin <=> FMN. ATP + Riboflavin <=> ADP + FMN (R00549, EC 2.7.1.26). Catalysed by riboflavin kinase / FMN adenylyltransferase: BSSP1_II0160.
Step 9: FMN <=> FAD. ATP + FMN <=> Diphosphate + FAD (R00161, EC 2.7.7.2). Catalysed by riboflavin kinase / FMN adenylyltransferase: BSSP1_II0160.

Methionine biosynthesis, aspartate => homoserine => methionine (module M00017, partly present):
Step 1: L-Aspartate <=> 4-Phospho-L-aspartate. Reaction R00480 (BSSP1_I1673), as in step 1 of module M00016.
Step 2: 4-Phospho-L-aspartate <=> L-Aspartate 4-semialdehyde. Reaction R02291 (asd), as in step 2 of module M00016.
Step 3: L-Aspartate 4-semialdehyde <=> L-Homoserine. Reaction R01773 (BSSP1_I0421), as in step 3 of module M00018. Alternatively: Reaction R01775 (BSSP1_I0421), as in step 3 of module M00018.
Step 4: L-Homoserine <=> O-Succinyl-L-homoserine. Succinyl-CoA + L-Homoserine <=> CoA + O-Succinyl-L-homoserine (R01777, EC 2.3.1.46). Catalysed by homoserine O-succinyltransferase/O-acetyltransferase: metA (BSSP1_II0445).
Step 5: O-Succinyl-L-homoserine <=> L-Cystathionine. Reaction R03260. No gene is listed for this step.
Step 6: From the product of step 3: L-Homoserine <=> O-Phospho-L-homoserine. Reaction R01771 (thrB), as in step 4 of module M00018.
Step 7: O-Phospho-L-homoserine <=> L-Cystathionine. Reaction R13363. No gene is listed for this step.
Step 8: L-Cystathionine <=> L-Homocysteine. L-Cystathionine + H2O <=> L-Homocysteine + Ammonia + Pyruvate (R01286, EC 4.4.1.13). Catalysed by cysteine-S-conjugate beta-lyase: metC (BSSP1_I0964).
Step 9: L-Homocysteine <=> L-Methionine. 5-Methyltetrahydrofolate + L-Homocysteine <=> Tetrahydrofolate + L-Methionine (R00946, EC 2.1.1.13). Catalysed by 5-methyltetrahydrofolate--homocysteine methyltransferase: metH (BSSP1_I0187).

Pimeloyl-ACP biosynthesis, BioC-BioH pathway, malonyl-ACP => pimeloyl-ACP (module M00572, partly present):
Step 1: Malonyl-[acyl-carrier protein] <=> Malonyl-[acp] methyl ester. Reaction R09543. No gene is listed for this step.
Step 2: Malonyl-[acp] methyl ester <=> 3-Ketoglutaryl-[acp] methyl ester. Malonyl-[acp] methyl ester + Malonyl-[acyl-carrier protein] <=> 3-Ketoglutaryl-[acp] methyl ester + CO2 + Acyl-carrier protein (R10115, EC 2.3.1.179, 2.3.1.41). Catalysed by 3-oxoacyl-[acyl-carrier-protein] synthase I: fabB; 3-oxoacyl-[acyl-carrier-protein] synthase II: BSSP1_I0854, tcmK, BSSP1_I1244.
Step 3: 3-Ketoglutaryl-[acp] methyl ester <=> 3-Hydroxyglutaryl-[acp] methyl ester. 3-Ketoglutaryl-[acp] methyl ester + NADPH + H+ <=> 3-Hydroxyglutaryl-[acp] methyl ester + NADP+ (R10116, EC 1.1.1.100). Catalysed by 3-oxoacyl-[acyl-carrier protein] reductase: fabG, BSSP1_II0350, BSSP1_II0716, BSSP1_II0969, BSSP1_II1432.
Step 4: 3-Hydroxyglutaryl-[acp] methyl ester <=> Enoylglutaryl-[acp] methyl ester. 3-Hydroxyglutaryl-[acp] methyl ester <=> Enoylglutaryl-[acp] methyl ester + H2O (R10117, EC 4.2.1.59). Catalysed by 3-hydroxyacyl-[acyl-carrier-protein] dehydratase: fabZ.
Step 5: Enoylglutaryl-[acp] methyl ester <=> Glutaryl-[acp] methyl ester. Enoylglutaryl-[acp] methyl ester + NADPH + H+ <=> Glutaryl-[acp] methyl ester + NADP+ (R10118, EC 1.3.1.10). Catalysed by enoyl-[acyl-carrier protein] reductase I: fabI-1, fabI-2.
Step 6: Glutaryl-[acp] methyl ester <=> 3-Ketopimeloyl-[acp] methyl ester. Glutaryl-[acp] methyl ester + Malonyl-[acyl-carrier protein] <=> 3-Ketopimeloyl-[acp] methyl ester + CO2 + Acyl-carrier protein (R10119, EC 2.3.1.179, 2.3.1.41). Catalysed by 3-oxoacyl-[acyl-carrier-protein] synthase I: fabB; 3-oxoacyl-[acyl-carrier-protein] synthase II: BSSP1_I0854, tcmK, BSSP1_I1244.
Step 7: 3-Ketopimeloyl-[acp] methyl ester <=> 3-Hydroxypimeloyl-[acp] methyl ester. 3-Ketopimeloyl-[acp] methyl ester + NADPH + H+ <=> 3-Hydroxypimeloyl-[acp] methyl ester + NADP+ (R10120, EC 1.1.1.100). Catalysed by 3-oxoacyl-[acyl-carrier protein] reductase: fabG, BSSP1_II0350, BSSP1_II0716, BSSP1_II0969, BSSP1_II1432.
Step 8: 3-Hydroxypimeloyl-[acp] methyl ester <=> Enoylpimeloyl-[acp] methyl ester. 3-Hydroxypimeloyl-[acp] methyl ester <=> Enoylpimeloyl-[acp] methyl ester + H2O (R10121, EC 4.2.1.59). Catalysed by 3-hydroxyacyl-[acyl-carrier-protein] dehydratase: fabZ.
Step 9: Enoylpimeloyl-[acp] methyl ester <=> Pimeloyl-[acyl-carrier protein] methyl ester. Enoylpimeloyl-[acp] methyl ester + NADPH + H+ <=> Pimeloyl-[acyl-carrier protein] methyl ester + NADP+ (R10122, EC 1.3.1.10). Catalysed by enoyl-[acyl-carrier protein] reductase I: fabI-1, fabI-2.
Step 10: Pimeloyl-[acyl-carrier protein] methyl ester <=> Pimeloyl-[acyl-carrier protein]. Reaction R09725. No gene is listed for this step.

C5 isoprenoid biosynthesis, non-mevalonate pathway (module M00096, partly present):
Step 1: D-Glyceraldehyde 3-phosphate + Pyruvate <=> 1-Deoxy-D-xylulose 5-phosphate. Pyruvate + D-Glyceraldehyde 3-phosphate <=> 1-Deoxy-D-xylulose 5-phosphate + CO2 (R05636, EC 2.2.1.7). Catalysed by 1-deoxy-D-xylulose-5-phosphate synthase: dxs (BSSP1_I1267).
Step 2: 1-Deoxy-D-xylulose 5-phosphate <=> 2-C-Methyl-D-erythritol 4-phosphate. Reaction R05688. No gene is listed for this step.
Step 3: 2-C-Methyl-D-erythritol 4-phosphate <=> 4-(Cytidine 5'-diphospho)-2-C-methyl-D-erythritol. 2-C-Methyl-D-erythritol 4-phosphate + CTP <=> 4-(Cytidine 5'-diphospho)-2-C-methyl-D-erythritol + Diphosphate (R05633, EC 2.7.7.60). Catalysed by 2-C-methyl-D-erythritol 4-phosphate cytidylyltransferase / 2-C-methyl-D-erythritol 2,4-cyclodiphosphate synthase: ispF (BSSP1_I0578).
Step 4: 4-(Cytidine 5'-diphospho)-2-C-methyl-D-erythritol <=> 2-Phospho-4-(cytidine 5'-diphospho)-2-C-methyl-D-erythritol. 4-(Cytidine 5'-diphospho)-2-C-methyl-D-erythritol + ATP <=> 2-Phospho-4-(cytidine 5'-diphospho)-2-C-methyl-D-erythritol + ADP (R05634, EC 2.7.1.148). Catalysed by 4-diphosphocytidyl-2-C-methyl-D-erythritol kinase: ispE (BSSP1_I1309).
Step 5: 2-Phospho-4-(cytidine 5'-diphospho)-2-C-methyl-D-erythritol <=> 2-C-Methyl-D-erythritol 2,4-cyclodiphosphate. 2-Phospho-4-(cytidine 5'-diphospho)-2-C-methyl-D-erythritol <=> 2-C-Methyl-D-erythritol 2,4-cyclodiphosphate + CMP (R05637, EC 4.6.1.12). Catalysed by 2-C-methyl-D-erythritol 4-phosphate cytidylyltransferase / 2-C-methyl-D-erythritol 2,4-cyclodiphosphate synthase: ispF.
Step 6: 2-C-Methyl-D-erythritol 2,4-cyclodiphosphate <=> 1-Hydroxy-2-methyl-2-butenyl 4-diphosphate. 2-C-Methyl-D-erythritol 2,4-cyclodiphosphate + 2 Reduced ferredoxin <=> 1-Hydroxy-2-methyl-2-butenyl 4-diphosphate + H2O + 2 Oxidized ferredoxin (R08689, EC 1.17.7.1). Catalysed by (E)-4-hydroxy-3-methylbut-2-enyl-diphosphate synthase: ispG (BSSP1_II1218). Alternatively: 1-Hydroxy-2-methyl-2-butenyl 4-diphosphate + H2O + Oxidized flavodoxin <=> 2-C-Methyl-D-erythritol 2,4-cyclodiphosphate + Reduced flavodoxin (R10859, EC 1.17.7.3). Catalysed by (E)-4-hydroxy-3-methylbut-2-enyl-diphosphate synthase: ispG.
Step 7: 1-Hydroxy-2-methyl-2-butenyl 4-diphosphate <=> Isopentenyl diphosphate. 1-Hydroxy-2-methyl-2-butenyl 4-diphosphate + 2 Reduced ferredoxin + 2 H+ <=> Isopentenyl diphosphate + 2 Oxidized ferredoxin + H2O (R05884, EC 1.17.7.4). Catalysed by 4-hydroxy-3-methylbut-2-en-1-yl diphosphate reductase: ispH (BSSP1_I1230).
Step 8: Isopentenyl diphosphate <=> Dimethylallyl diphosphate. Reaction R01123. No gene is listed for this step.

De novo pyrimidine biosynthesis, glutamine (+ PRPP) => UMP (module M00051, partly present):
Step 1: L-Glutamine <=> Carbamoyl phosphate. 2 ATP + L-Glutamine + HCO3- + H2O <=> 2 ADP + Orthophosphate + L-Glutamate + Carbamoyl phosphate (R00575, EC 6.3.5.5). Catalysed by carbamoyl-phosphate synthase large subunit: carB (BSSP1_I1507); carbamoyl-phosphate synthase small subunit: carA (BSSP1_I1502).
Step 2: Carbamoyl phosphate <=> N-Carbamoyl-L-aspartate. Carbamoyl phosphate + L-Aspartate <=> Orthophosphate + N-Carbamoyl-L-aspartate (R01397, EC 2.1.3.2). Catalysed by aspartate carbamoyltransferase catalytic subunit: BSSP1_II0557.
Step 3: N-Carbamoyl-L-aspartate <=> (S)-Dihydroorotate. (S)-Dihydroorotate + H2O <=> N-Carbamoyl-L-aspartate (R01993, EC 3.5.2.3). Catalysed by dihydroorotase: pyrC (BSSP1_I1040), pyrC (BSSP1_II0558).
Step 4: (S)-Dihydroorotate <=> Orotate. (S)-Dihydroorotate + Quinone <=> Orotate + Hydroquinone (R01868, EC 1.3.5.2). Catalysed by dihydroorotate dehydrogenase: pyrD (BSSP1_I0328).
Step 5: Orotate + 5-Phospho-alpha-D-ribose 1-diphosphate <=> Orotidine 5'-phosphate. Orotidine 5'-phosphate + Diphosphate <=> Orotate + 5-Phospho-alpha-D-ribose 1-diphosphate (R01870, EC 2.4.2.10). Catalysed by orotate phosphoribosyltransferase: BSSP1_I1054.
Step 6: Orotidine 5'-phosphate <=> UMP. Orotidine 5'-phosphate <=> UMP + CO2 (R00965, EC 4.1.1.23). Catalysed by orotidine-5'-phosphate decarboxylase: BSSP1_I1927.

Ubiquinone biosynthesis, prokaryotes, chorismate (+ polyprenyl-PP) => ubiquinol (module M00117, partly present):
Step 1: Chorismate <=> 4-Hydroxybenzoate. Reaction R01302. No gene is listed for this step.
Step 2: 4-Hydroxybenzoate + all-trans-Polyprenyl diphosphate <=> 4-Hydroxy-3-polyprenylbenzoate. all-trans-Polyprenyl diphosphate + 4-Hydroxybenzoate <=> 4-Hydroxy-3-polyprenylbenzoate + Diphosphate (R05000, EC 2.5.1.39). Catalysed by 4-hydroxybenzoate polyprenyltransferase: ubiA (BSSP1_I1288).
Step 3: 4-Hydroxy-3-polyprenylbenzoate <=> 2-Polyprenylphenol. 2-Polyprenylphenol + CO2 <=> 4-Hydroxy-3-polyprenylbenzoate (R04985, EC 4.1.1.98). Catalysed by 4-hydroxy-3-polyprenylbenzoate decarboxylase: ubiD (BSSP1_II0255); flavin prenyltransferase: BSSP1_II0256.
Step 4: 2-Polyprenylphenol <=> 2-Polyprenyl-6-hydroxyphenol. Reaction R08768. No gene is listed for this step.
Step 5: 2-Polyprenyl-6-hydroxyphenol <=> 2-Polyprenyl-6-methoxyphenol. 2-Polyprenyl-6-hydroxyphenol + S-Adenosyl-L-methionine <=> 2-Polyprenyl-6-methoxyphenol + S-Adenosyl-L-homocysteine (R08769, EC 2.1.1.222). Catalysed by 2-polyprenyl-6-hydroxyphenyl methylase / 3-demethylubiquinone-9 3-methyltransferase: ubiG (BSSP1_I1674).
Step 6: 2-Polyprenyl-6-methoxyphenol <=> 2-Methoxy-6-all-trans-polyprenyl-1,4-benzoquinol. Reaction R12658. No gene is listed for this step.
Step 7: 2-Methoxy-6-all-trans-polyprenyl-1,4-benzoquinol <=> 5-Methoxy-2-methyl-3-(all-trans-polyprenyl)benzene-1,4-diol. S-Adenosyl-L-methionine + 2-Methoxy-6-all-trans-polyprenyl-1,4-benzoquinol <=> S-Adenosyl-L-homocysteine + 5-Methoxy-2-methyl-3-(all-trans-polyprenyl)benzene-1,4-diol (R09737, EC 2.1.1.201). Catalysed by demethylmenaquinone methyltransferase / 2-methoxy-6-polyprenyl-1,4-benzoquinol methylase: BSSP1_II1021.
Step 8: 5-Methoxy-2-methyl-3-(all-trans-polyprenyl)benzene-1,4-diol <=> 3-Demethylubiquinol. Reaction R12067. No gene is listed for this step.
Step 9: 3-Demethylubiquinol <=> Ubiquinol. S-Adenosyl-L-methionine + 3-Demethylubiquinol <=> S-Adenosyl-L-homocysteine + Ubiquinol (R12657, EC 2.1.1.64). Catalysed by 2-polyprenyl-6-hydroxyphenyl methylase / 3-demethylubiquinone-9 3-methyltransferase: ubiG.

Pyridoxal phosphate biosynthesis, erythrose-4P => pyridoxal-P (module M00124, partly present):
Step 1: D-Erythrose 4-phosphate <=> 4-Phospho-D-erythronate. Reaction R01825. No gene is listed for this step.
Step 2: 4-Phospho-D-erythronate <=> 2-Oxo-3-hydroxy-4-phosphobutanoate. Reaction R04210. No gene is listed for this step.
